Pentose phosphate pathway in Hoylesella timonensis 4401737 = DSM 22865 = JCM 15640
Subsystem of 1122992.3 (emmamglass/bacterialvaginosis_interactions), a genome-scale metabolic model of Hoylesella timonensis 4401737 = DSM 22865 = JCM 15640. It holds 15 reactions and 16 genes.
The model file names no subsystems; reactions are grouped by the subsystem or pathway that their identifiers have in BiGG, VMH, KEGG or MetaCyc, so a group may be only a fragment of its pathway.
The model names genes by KEGG entries, such as peo:AS203_07845. These are probably homologs, not this organism's own genes.

- Ribose 1-phosphate <=> alpha-D-Ribose 5-phosphate in the cytosol. Phosphoglucomutase (EC 5.4.2.2, 5.4.2.7), encoded by peo:AS203_07845 or salx:SALLE_v1c03860.
- D-Xylulose5-phosphate + alpha-D-Ribose 5-phosphate <=> Sedoheptulose7-phosphate + Glyceraldehyde3-phosphate in the cytosol. Transketolase (EC 2.2.1.1), encoded by peo:AS203_09155.
- deoxyribose-5-phosphate <=> Acetaldehyde + Glyceraldehyde3-phosphate in the cytosol. 2-Deoxy-D-Ribose-5-Phosphate Acetaldehyde-Lyase (D-Glyceraldehyde-3-Phosphate-Forming) (EC 4.1.2.4), encoded by peo:AS203_11915.
- D-Xylulose5-phosphate + D-Erythrose4-phosphate <=> Glyceraldehyde3-phosphate + 6-O-phosphonato-beta-D-fructofuranose in the cytosol. D-Fructose 6-phosphate:D-glyceraldehyde-3-phosphate glycolaldehyde transferase (EC 2.2.1.1), encoded by peo:AS203_09155.
- Glyceraldehyde3-phosphate + Sedoheptulose7-phosphate <=> D-Erythrose4-phosphate + 6-O-phosphonato-beta-D-fructofuranose in the cytosol. TRANSALDOL-RXN (EC 2.2.1.2), no gene assigned.
- D-Ribose + ATP <=> ribose-5-phosphate + ADP + H+ in the cytosol. Ribokinase (EC 2.7.1.15), encoded by mbj:KQ51_01759.
- ATP + ribose-5-phosphate <=> AMP + H+ + PRPP in the cytosol. 5-phosphoribose pyrophosphorylase (EC 2.7.6.1), encoded by pdt:Prede_0414 or leq:BCB68_03565.
- ribose-5-phosphate <=> D-Ribulose5-phosphate in the cytosol. 5-phosphoribose isomerase (EC 5.3.1.6), encoded by pdt:Prede_1739.
- D-Ribulose5-phosphate <=> D-Xylulose5-phosphate in the cytosol. Erythrose-4-Phosphate Epimerase (EC 5.1.3.1), encoded by poc:NCTC13071_01928.
- 6-Phospho-D-gluconate + NADP <=> NADPH + CO2 + D-Ribulose5-phosphate in the cytosol. Phosphogluconate Dehydrogenase (Decarboxylating) (EC 1.1.1.351, 1.1.1.44), encoded by bth:BT_1222.
- deoxyribose-5-phosphate + ADP + H+ <=> Thyminose + ATP in the cytosol. Deoxyribokinase (EC 2.7.1.15), encoded by mbj:KQ51_01759.
- Gluconolactone + H2O <=> GLCN + H+ in the cytosol. D-Glucono-1,5-lactone lactonohydrolase (EC 3.1.1.17), encoded by add:HUW48_06260 or psl:Psta_4204.
- NADP + beta-D-Glucose 6-phosphate <=> NADPH + H+ + 6-phospho-D-glucono-1-5-lactone in the cytosol. 6-phosphoglucose dehydrogenase (EC 1.1.1.49), encoded by bcae:A4V03_07030.
- 6-phospho-D-glucono-1-5-lactone + H2O <=> H+ + 6-Phospho-D-gluconate in the cytosol. 6-Phosphogluconolactonase (EC 3.1.1.31), encoded by pro:HMPREF0669_01207 or btho:Btheta7330_02852.
- ATP + Glycerate <=> ADP + H+ + 2-Phospho-D-glycerate in the cytosol. ATP:(R)-glycerate 2-phosphotransferase (EC 2.7.1.-, 2.7.1.165, 2.7.1.31), encoded by caer:CSV91_07250.